One subsystem of TBepi4208 (joshamilton/Hamilton_acI_2017), a genome-scale metabolic model of an organism or community that the file does not name: 11 reactions and 7 genes.
The model file names no subsystems; reactions are grouped by the subsystem or pathway that their identifiers have in BiGG, VMH, KEGG or MetaCyc, so a group may be only a fragment of its pathway.

1. GTP 7,8-8,9-dihydrolase, EC 3.5.4.16
   GTP -> Formamidopyrimidine nucleoside triphosphate  (cytosol)
   Genes: TBepi4208_CDS_1375 or TBepi4208_CDS_1661

2. Formamidopyrimidine nucleoside triphosphate 7,8-8,9-dihydrolase, EC 3.5.4.16
   Formamidopyrimidine nucleoside triphosphate <-> Formate + 2,5-Diaminopyrimidine nucleoside triphosphate  (cytosol)
   Genes: TBepi4208_CDS_1375 or TBepi4208_CDS_1661

3. GTP 7,8-8,9-dihydrolase, EC 3.5.4.16
   2,5-Diaminopyrimidine nucleoside triphosphate <-> 2,5-Diamino-6-(5'-triphosphoryl-3',4'-trihydroxy-2'-oxopentyl)- amino-4-oxopyrimidine  (cytosol)
   Genes: TBepi4208_CDS_1375 or TBepi4208_CDS_1661

4. 2-Amino-4-hydroxy-6-(erythro-1,2,3-trihydroxypropyl), EC 3.5.4.16
   2,5-Diamino-6-(5'-triphosphoryl-3',4'-trihydroxy-2'-oxopentyl)- amino-4-oxopyrimidine -> 7,8-Dihydroneopterin 3'-triphosphate  (cytosol)
   Genes: TBepi4208_CDS_1375 or TBepi4208_CDS_1661

5. Tetrahydrofolate:L-glutamate gamma-ligase (ADP-forming), EC 6.3.2.17
   L-Glutamate + Tetrahydrofolate -> THF-L-glutamate  (cytosol)
   Genes: TBepi4208_CDS_1334 and TBepi4208_CDS_1334

6. 2-Amino-4-hydroxy-6-(D-erythro-1,2,3-trihydroxypropyl)-7,8-, EC 4.1.2.25
   Dihydroneopterin <-> Glycolaldehyde + 6-hydroxymethyl dihydropterin  (cytosol)
   Genes: TBepi4208_CDS_1663

7. 2-Amino-4-hydroxy-6-hydroxymethyl-7,8-dihydropteridine:4-, EC 2.5.1.15
   ABEE + 6-hydroxymethyl dihydropterin <-> Dihydropteroate  (cytosol)
   Genes: TBepi4208_CDS_1662

8. 7,8-dihydropteroate:L-glutamate ligase (ADP-forming), EC 6.3.2.12, 6.3.2.17
   L-Glutamate + Dihydropteroate -> Dihydrofolate  (cytosol)
   Genes: TBepi4208_CDS_1334 and TBepi4208_CDS_1334

9. ATP:2-amino-4-hydroxy-6-hydroxymethyl-7,8-dihydropteridine, EC 2.7.6.3
   6-hydroxymethyl dihydropterin <-> 2-Amino-4-hydroxy-6-hydroxymethyl-7-8-dihydropteridinediphosphate  (cytosol)
   Genes: TBepi4208_CDS_1664

10. 2-Amino-4-hydroxy-6-hydroxymethyl-7,8-dihydropteridine-, EC 2.5.1.15
   ABEE + 2-Amino-4-hydroxy-6-hydroxymethyl-7-8-dihydropteridinediphosphate -> Dihydropteroate  (cytosol)
   Genes: TBepi4208_CDS_1662

11. chorismate:L-glutamine aminotransferase, EC 2.6.1.85
   Chorismate <-> ADC  (cytosol)
   Genes: TBepi4208_CDS_1561 or TBepi4208_CDS_1561

Genes: TBepi4208_CDS_1375, TBepi4208_CDS_1661, TBepi4208_CDS_1334, TBepi4208_CDS_1662, TBepi4208_CDS_1663, TBepi4208_CDS_1664, TBepi4208_CDS_1561

Subsystem: Folate biosynthesis